Lactobacillus rhamnosus strain Lrh11 (Tjmoutinho/Lactobacillus): Phenylalanine, tyrosine and tryptophan biosynthesis
Organism: Lacticaseibacillus rhamnosus
6 reactions and 7 genes.
The model file names no subsystems; reactions are grouped by the subsystem or pathway that their identifiers have in BiGG, VMH, KEGG or MetaCyc, so a group may be only a fragment of its pathway.

1. L-arogenate:2-oxoglutarate aminotransferase, EC 2.6.1.57, 2.6.1.78
   Oxaloacetate + Pretyrosine <-> L-Aspartate + Prephenate  (cytosol)
   Genes: 47715_._148_._peg_._2826 or 47715_._148_._peg_._332

2. N-(5-Phospho-D-ribosyl)anthranilate:pyrophosphate phosphoribosyl-transferase, EC 2.4.2.18
   Anthranilate + PRPP -> PPi + H+ + N-5-phosphoribosyl-anthranilate  (cytosol)
   Genes: 47715_._148_._peg_._191

3. N-(5-Phospho-beta-D-ribosyl)anthranilate ketol-isomerase, EC 5.3.1.24
   N-5-phosphoribosyl-anthranilate <-> 1-(2-carboxyphenylamino)-1-deoxyribulose 5-phosphate  (cytosol)
   Genes: 47715_._148_._peg_._193

4. 1-(2-Carboxyphenylamino)-1-deoxy-D-ribulose-5-phosphate carboxy-lyase(cyclizing), EC 4.1.1.48
   H+ + 1-(2-carboxyphenylamino)-1-deoxyribulose 5-phosphate -> H2O + CO2 + Indoleglycerol phosphate  (cytosol)
   Genes: 47715_._148_._peg_._192

5. (1S,2R)-1-C-(indol-3-yl)glycerol 3-phosphate D-glyceraldehyde-3-phosphate-lyase, EC 4.1.2.8, 4.2.1.20
   Indoleglycerol phosphate <-> Glyceraldehyde3-phosphate + indol  (cytosol)
   Genes: 47715_._148_._peg_._194 and 47715_._148_._peg_._195

6. L-serine hydro-lyase (adding indole; L-tryptophan-forming), EC 4.2.1.122, 4.2.1.20
   L-Serine + indol -> H2O + L-Tryptophan  (cytosol)
   Genes: 47715_._148_._peg_._194 and 47715_._148_._peg_._195